Pathway: Biosynthesis of secondary metabolites - Pseudomonas bijieensis (part 3 of 3)
KEGG pathway pbz01110
Organism: Pseudomonas bijieensis (Prokaryotes > Bacteria > other Gammaproteobacteria > Pseudomonas)
Genes are placed on KEGG's reference pathway by orthology. The organism may not use every step.

Further reactions
- ADP <=> ATP. ATP + NDP <=> ADP + Nucleoside triphosphate (R00331, EC 2.7.4.6). Catalysed by nucleoside-diphosphate kinase: ndk (GN234_13170).
- L-Glutamate 5-semialdehyde <=> L-Glutamyl 5-phosphate. L-Glutamate 5-semialdehyde + Orthophosphate + NADP+ <=> L-Glutamyl 5-phosphate + NADPH + H+ (R03313, EC 1.2.1.41). Catalysed by glutamate-5-semialdehyde dehydrogenase: GN234_22045.
- N-Acetyl-L-glutamate 5-semialdehyde <=> N-Acetyl-L-glutamate 5-phosphate. N-Acetyl-L-glutamate 5-semialdehyde + Orthophosphate + NADP+ <=> N-Acetyl-L-glutamate 5-phosphate + NADPH + H+ (R03443, EC 1.2.1.38). Catalysed by N-acetyl-gamma-glutamyl-phosphate reductase: GN234_21235.
- L-Ornithine <=> Putrescine. L-Ornithine <=> Putrescine + CO2 (R00670, EC 4.1.1.17). Catalysed by ornithine decarboxylase: GN234_13865.
- sn-Glycerol 3-phosphate <=> Glycerone phosphate. sn-Glycerol 3-phosphate + NAD+ <=> Glycerone phosphate + NADH + H+ (R00842, EC 1.1.1.94). Catalysed by glycerol-3-phosphate dehydrogenase (NAD(P)+): GN234_26480.
- sn-Glycerol 3-phosphate <=> Glycerone phosphate. sn-Glycerol 3-phosphate + NADP+ <=> Glycerone phosphate + NADPH + H+ (R00844, EC 1.1.1.94). Catalysed by glycerol-3-phosphate dehydrogenase (NAD(P)+): GN234_26480.
- sn-Glycerol 3-phosphate <=> Glycerone phosphate. sn-Glycerol 3-phosphate + FAD <=> Glycerone phosphate + FADH2 (R00848, EC 1.1.5.3). Catalysed by glycerol-3-phosphate dehydrogenase: glpD (GN234_24940).
- sn-Glycerol 3-phosphate <=> 1-Acyl-sn-glycerol 3-phosphate. sn-Glycerol 3-phosphate + Acyl-CoA <=> 1-Acyl-sn-glycerol 3-phosphate + CoA (R00851, EC 2.3.1.15). Catalysed by glycerol-3-phosphate O-acyltransferase: plsB (GN234_12695).
- sn-Glycerol 3-phosphate <=> 1-Acyl-sn-glycerol 3-phosphate. Acyl phosphate + sn-Glycerol 3-phosphate <=> 1-Acyl-sn-glycerol 3-phosphate + Orthophosphate (R12241, EC 2.3.1.275). Catalysed by acyl phosphate:glycerol-3-phosphate acyltransferase: plsY (GN234_21030).
- D-Ribulose 5-phosphate <=> D-Xylulose 5-phosphate (R01529, EC 5.1.3.1). Catalysed by ribulose-phosphate 3-epimerase: rpe (GN234_21155).
- 2-Polyprenyl-6-methoxyphenol <=> 2-Polyprenyl-6-methoxy-1,4-benzoquinone. 2-Polyprenyl-6-methoxyphenol + Oxygen <=> 2-Polyprenyl-6-methoxy-1,4-benzoquinone + H2O (R08773, EC 1.14.13.-). Catalysed by 2-octaprenyl-6-methoxyphenol hydroxylase: ubiH.
- 2-Polyprenyl-6-methoxy-1,4-benzoquinone <=> 2-Polyprenyl-3-methyl-6-methoxy-1,4-benzoquinone. 2-Polyprenyl-6-methoxy-1,4-benzoquinone + S-Adenosyl-L-methionine <=> 2-Polyprenyl-3-methyl-6-methoxy-1,4-benzoquinone + S-Adenosyl-L-homocysteine (R08774). Catalysed by demethylmenaquinone methyltransferase / 2-methoxy-6-polyprenyl-1,4-benzoquinol methylase: ubiE.
- 2-Polyprenyl-3-methyl-6-methoxy-1,4-benzoquinone <=> 2-Polyprenyl-3-methyl-5-hydroxy-6-methoxy-1,4-benzoquinone. 2-Polyprenyl-3-methyl-6-methoxy-1,4-benzoquinone + Reduced acceptor + Oxygen <=> 2-Polyprenyl-3-methyl-5-hydroxy-6-methoxy-1,4-benzoquinone + Acceptor + H2O (R08775, EC 1.14.13.-). Catalysed by 3-demethoxyubiquinol 3-hydroxylase: coq7.
- D-Fructose 1,6-bisphosphate <=> Glycerone phosphate + D-Glyceraldehyde 3-phosphate (R01068, EC 4.1.2.13). Catalysed by fructose-bisphosphate aldolase, class II: fba (GN234_20475).
- D-Glyceraldehyde 3-phosphate <=> Glycerone phosphate (R01015, EC 5.3.1.1). Catalysed by triosephosphate isomerase (TIM): GN234_14020.
- D-Glyceraldehyde 3-phosphate <=> 3-Phospho-D-glyceroyl phosphate. D-Glyceraldehyde 3-phosphate + Orthophosphate + NAD+ <=> 3-Phospho-D-glyceroyl phosphate + NADH + H+ (R01061, EC 1.2.1.12). Catalysed by glyceraldehyde 3-phosphate dehydrogenase (phosphorylating): GN234_08740, gap (GN234_11860).
- D-Glyceraldehyde 3-phosphate + D-Fructose 6-phosphate <=> D-Erythrose 4-phosphate + D-Xylulose 5-phosphate. D-Fructose 6-phosphate + D-Glyceraldehyde 3-phosphate <=> D-Erythrose 4-phosphate + D-Xylulose 5-phosphate (R01067, EC 2.2.1.1). Catalysed by transketolase: GN234_03725, GN234_03730, tkt (GN234_20450).
- D-Glyceraldehyde 3-phosphate + Sedoheptulose 7-phosphate <=> D-Xylulose 5-phosphate + D-Ribose 5-phosphate. Sedoheptulose 7-phosphate + D-Glyceraldehyde 3-phosphate <=> D-Ribose 5-phosphate + D-Xylulose 5-phosphate (R01641, EC 2.2.1.1). Catalysed by transketolase: GN234_03725, GN234_03730, tkt.
- D-Ribose 5-phosphate <=> 5-Phospho-alpha-D-ribose 1-diphosphate. ATP + D-Ribose 5-phosphate <=> AMP + 5-Phospho-alpha-D-ribose 1-diphosphate (R01049, EC 2.7.6.1). Catalysed by ribose-phosphate pyrophosphokinase: GN234_23160.
- D-Ribose 5-phosphate <=> D-Ribulose 5-phosphate (R01056, EC 5.3.1.6). Catalysed by ribose 5-phosphate isomerase A: rpiA (GN234_16900).
- D-Glyceraldehyde 3-phosphate + Sedoheptulose 7-phosphate <=> D-Erythrose 4-phosphate + D-Fructose 6-phosphate. Sedoheptulose 7-phosphate + D-Glyceraldehyde 3-phosphate <=> D-Erythrose 4-phosphate + D-Fructose 6-phosphate (R08575, EC 2.2.1.2). Catalysed by transaldolase: tal (GN234_08650).
- D-Fructose 6-phosphate <=> D-Fructose 1,6-bisphosphate. D-Fructose 1,6-bisphosphate + H2O <=> D-Fructose 6-phosphate + Orthophosphate (R00762, EC 3.1.3.11). Catalysed by fructose-1,6-bisphosphatase I: GN234_16275.
- L-2-Aminoadipate <=> 2-Oxoadipate. L-2-Aminoadipate + 2-Oxoglutarate <=> 2-Oxoadipate + L-Glutamate (R01939, EC 2.6.1.39). Catalysed by 2-aminoadipate transaminase: GN234_26175.
- 2-Oxoadipate <=> Glutaryl-CoA. 2-Oxoadipate + CoA + NAD+ <=> Glutaryl-CoA + CO2 + NADH + H+ (R01933, EC 1.2.1.-). Catalysed by dihydrolipoyl dehydrogenase: lpdA; 2-oxoglutarate dehydrogenase E2 component (dihydrolipoamide succinyltransferase): odhB.
- Glutaryl-CoA <=> Crotonoyl-CoA. Glutaryl-CoA + Electron-transferring flavoprotein <=> Crotonoyl-CoA + Reduced electron-transferring flavoprotein + CO2 (R02488, EC 1.3.8.6). Catalysed by glutaryl-CoA dehydrogenase: GN234_17420.
- Indole <=> L-Tryptophan. L-Serine + Indole <=> L-Tryptophan + H2O (R00674, EC 4.2.1.20). Catalysed by tryptophan synthase alpha chain: GN234_17475; tryptophan synthase beta chain: trpB.
- Urea <=> Urea-1-carboxylate. ATP + Urea + HCO3- <=> ADP + Orthophosphate + Urea-1-carboxylate (R00774, EC 6.3.4.6). Catalysed by urea/guanidine carboxylase: uca (GN234_11270).
- Urea-1-carboxylate <=> CO2. Urea-1-carboxylate + H2O <=> 2 CO2 + 2 Ammonia (R00005, EC 3.5.1.54). Catalysed by allophanate hydrolase: atzF (GN234_11275).
- L-Arginine <=> L-Citrulline. L-Arginine + H2O <=> L-Citrulline + Ammonia (R00552, EC 3.5.3.6). Catalysed by arginine deiminase: arcA (GN234_11905).
- L-Arginine <=> Agmatine. L-Arginine <=> Agmatine + CO2 (R00566, EC 4.1.1.19). Catalysed by arginine decarboxylase: speA (GN234_14810).
- Agmatine <=> N-Carbamoylputrescine. Agmatine + H2O <=> N-Carbamoylputrescine + Ammonia (R01416, EC 3.5.3.12). Catalysed by agmatine deiminase: aguA (GN234_16595).
- Prephenate <=> 3-(4-Hydroxyphenyl)pyruvate. Prephenate + NAD+ <=> 3-(4-Hydroxyphenyl)pyruvate + CO2 + NADH + H+ (R01728, EC 1.3.1.12). Catalysed by cyclohexadieny/prephenate dehydrogenase / 3-phosphoshikimate 1-carboxyvinyltransferase: GN234_09960.
- Isocitrate <=> Oxalosuccinate. Isocitrate + NADP+ <=> Oxalosuccinate + NADPH + H+ (R01899, EC 1.1.1.42). Catalysed by isocitrate dehydrogenase: icd (GN234_29110).
- Oxalosuccinate <=> 2-Oxoglutarate. Oxalosuccinate <=> 2-Oxoglutarate + CO2 (R00268, EC 1.1.1.42). Catalysed by isocitrate dehydrogenase: icd.
- (S)-Malate <=> Oxaloacetate. (S)-Malate + Quinone <=> Oxaloacetate + Hydroquinone (R00361, EC 1.1.5.4). Catalysed by malate dehydrogenase (quinone): mqo (GN234_02135), mqo (GN234_23295).
- (S)-Malate <=> Fumarate. (S)-Malate <=> Fumarate + H2O (R01082, EC 4.2.1.2). Catalysed by fumarate hydratase, class I: GN234_24545; fumarate hydratase, class II: GN234_10050, GN234_13640.
- D-Glucose 1-phosphate <=> alpha-D-Glucose 6-phosphate (R00959, EC 5.4.2.2). Catalysed by phosphoglucomutase: GN234_03545; phosphomannomutase / phosphoglucomutase: GN234_19075.
- alpha-D-Glucose 6-phosphate <=> beta-D-Glucose 6-phosphate (R02739, EC 5.1.3.15, 5.3.1.9). Catalysed by glucose-6-phosphate 1-epimerase: GN234_17625; glucose-6-phosphate isomerase: pgi (GN234_22825).
- beta-D-Glucose 6-phosphate <=> D-Glucono-1,5-lactone 6-phosphate. beta-D-Glucose 6-phosphate + NADP+ <=> D-Glucono-1,5-lactone 6-phosphate + NADPH + H+ (R02736, EC 1.1.1.363, 1.1.1.49). Catalysed by glucose-6-phosphate 1-dehydrogenase: GN234_04175, zwf (GN234_11790).
- D-Glucono-1,5-lactone 6-phosphate <=> 6-Phospho-D-gluconate. D-Glucono-1,5-lactone 6-phosphate + H2O <=> 6-Phospho-D-gluconate (R02035, EC 3.1.1.31). Catalysed by 6-phosphogluconolactonase: pgl (GN234_11785); 6-phosphogluconolactonase: GN234_00475, GN234_05455.
- 6-Phospho-D-gluconate <=> D-Ribulose 5-phosphate. 6-Phospho-D-gluconate + NADP+ <=> D-Ribulose 5-phosphate + CO2 + NADPH + H+ (R01528, EC 1.1.1.44). Catalysed by 6-phosphogluconate dehydrogenase: gnd (GN234_04180).
- 6-Phospho-D-gluconate <=> D-Ribulose 5-phosphate. 6-Phospho-D-gluconate + NAD+ <=> D-Ribulose 5-phosphate + CO2 + NADH + H+ (R10221, EC 1.1.1.343). Catalysed by 6-phosphogluconate dehydrogenase: gnd.
- beta-D-Glucose 6-phosphate <=> D-Glucono-1,5-lactone 6-phosphate. beta-D-Glucose 6-phosphate + NAD+ <=> D-Glucono-1,5-lactone 6-phosphate + NADH + H+ (R10907, EC 1.1.1.363). Catalysed by glucose-6-phosphate 1-dehydrogenase: GN234_04175, zwf.
- alpha-D-Glucose 6-phosphate <=> beta-D-Fructose 6-phosphate (R02740, EC 5.3.1.9). Catalysed by glucose-6-phosphate isomerase: pgi.
- alpha-D-Glucose 6-phosphate <=> D-Fructose 6-phosphate (R13199, EC 5.3.1.9). Catalysed by glucose-6-phosphate isomerase: pgi.
- D-Glucose 1-phosphate <=> D-Glucose 6-phosphate (R08639, EC 5.4.2.2). Catalysed by phosphoglucomutase: GN234_03545; phosphomannomutase / phosphoglucomutase: GN234_19075.
- D-Glucose <=> D-Glucono-1,5-lactone. D-Glucose + Quinone <=> D-Glucono-1,5-lactone + Hydroquinone (R00305, EC 1.1.5.9). Catalysed by glucose dehydrogenase: GN234_17230, GN234_19235.
- D-Gluconic acid <=> 6-Phospho-D-gluconate. ATP + D-Gluconic acid <=> ADP + 6-Phospho-D-gluconate (R01737, EC 2.7.1.12). Catalysed by gluconokinase: GN234_11680.
- D-Glucose 6-phosphate <=> D-Fructose 6-phosphate (R00771, EC 5.3.1.9). Catalysed by glucose-6-phosphate isomerase: pgi.
- 1D-myo-Inositol 3-phosphate <=> myo-Inositol. 1D-myo-Inositol 3-phosphate + H2O <=> myo-Inositol + Orthophosphate (R01187, EC 3.1.3.25). Catalysed by myo-inositol-1(or 4)-monophosphatase: GN234_13225.
- myo-Inositol <=> 2,4,6/3,5-Pentahydroxycyclohexanone. myo-Inositol + NAD+ <=> 2,4,6/3,5-Pentahydroxycyclohexanone + NADH + H+ (R01183, EC 1.1.1.18). Catalysed by myo-inositol 2-dehydrogenase / D-chiro-inositol 1-dehydrogenase: GN234_05905, GN234_29580.
- Starch <=> D-Glucose 1-phosphate. Starch + Orthophosphate <=> Amylose + D-Glucose 1-phosphate (R02111, EC 2.4.1.1). Catalysed by glycogen phosphorylase: GN234_16290; 4-alpha-glucanotransferase: malQ (GN234_02405).
- Starch <=> Maltose + Dextrin. Starch <=> Dextrin + Maltose (R02112, EC 3.2.1.1). Catalysed by maltose alpha-D-glucosyltransferase / alpha-amylase: treS (GN234_07650).
- Maltodextrin <=> Maltose. Maltodextrin + H2O <=> Maltose (R11262, EC 3.2.1.1). Catalysed by maltose alpha-D-glucosyltransferase / alpha-amylase: treS.
- alpha,alpha-Trehalose <=> D-Glucose. alpha,alpha-Trehalose + H2O <=> 2 D-Glucose (R00010, EC 3.2.1.28). Catalysed by alpha,alpha-trehalase: treA (GN234_00815).
- L-Homoserine <=> O-Succinyl-L-homoserine. Succinyl-CoA + L-Homoserine <=> CoA + O-Succinyl-L-homoserine (R01777, EC 2.3.1.46). Catalysed by homoserine O-acetyltransferase/O-succinyltransferase: GN234_20145.
- O-Succinyl-L-homoserine <=> Succinate + L-Cystathionine. O-Succinyl-L-homoserine + L-Cysteine <=> L-Cystathionine + Succinate (R03260, EC 2.5.1.48). Catalysed by cystathionine gamma-synthase: GN234_21870.
- Succinate <=> Succinyl-CoA. ATP + Succinate + CoA <=> ADP + Orthophosphate + Succinyl-CoA (R00405, EC 6.2.1.5). Catalysed by succinyl-CoA synthetase alpha subunit: sucD (GN234_26400); succinyl-CoA synthetase beta subunit: sucC (GN234_26395).
- Succinate <=> Fumarate. Quinone + Succinate <=> Hydroquinone + Fumarate (R02164, EC 1.3.5.1). Catalysed by succinate dehydrogenase flavoprotein subunit: GN234_26370; succinate dehydrogenase iron-sulfur subunit: GN234_26375; succinate dehydrogenase cytochrome b subunit: sdhC (GN234_26360); succinate dehydrogenase membrane anchor subunit: sdhD (GN234_26365).
- Succinate <=> Succinyl-CoA. Succinyl-CoA + Acetate <=> Acetyl-CoA + Succinate (R10343, EC 2.8.3.18). Catalysed by succinyl-CoA:acetate CoA-transferase: GN234_17445.
- L-Threonine <=> Glycine. L-Threonine <=> Glycine + Acetaldehyde (R00751, EC 4.1.2.48). Catalysed by threonine aldolase: GN234_20705, ltaE (GN234_25410).
- L-Threonine <=> 2-Oxobutanoate. L-Threonine <=> 2-Oxobutanoate + Ammonia (R00996, EC 4.3.1.19). Catalysed by threonine dehydratase: GN234_01260, ilvA.
- Penicillin <=> 6-Aminopenicillanate. Penicillin + H2O <=> Carboxylate + 6-Aminopenicillanate (R02170, EC 3.5.1.11). Catalysed by penicillin G amidase: GN234_19775.
- Fe-coproporphyrin III <=> Coproporphyrin III. Fe-coproporphyrin III + 2 H+ <=> Coproporphyrin III + Fe2+ (R11329, EC 4.99.1.9). Catalysed by protoporphyrin/coproporphyrin ferrochelatase: hemH.
- Aminofructose 6-phosphate <=> Iminoerythrose 4-phosphate. Aminofructose 6-phosphate + D-Ribose 5-phosphate <=> Iminoerythrose 4-phosphate + Sedoheptulose 7-phosphate (R06590, EC 2.2.1.1). Catalysed by transketolase: GN234_03725, GN234_03730, tkt.
- AMP <=> ADP. ATP + AMP <=> 2 ADP (R00127, EC 2.7.4.3). Catalysed by adenylate kinase: adk (GN234_12765).
- IMP <=> 1-(5'-Phosphoribosyl)-5-formamido-4-imidazolecarboxamide. IMP + H2O <=> 1-(5'-Phosphoribosyl)-5-formamido-4-imidazolecarboxamide (R01127, EC 3.5.4.10). Catalysed by phosphoribosylaminoimidazolecarboxamide formyltransferase / IMP cyclohydrolase: purH (GN234_14880).
- IMP <=> Xanthosine 5'-phosphate. IMP + NAD+ + H2O <=> Xanthosine 5'-phosphate + NADH + H+ (R01130, EC 1.1.1.205). Catalysed by IMP dehydrogenase: guaB (GN234_13085).
- Xanthosine 5'-phosphate <=> Xanthine. Xanthosine 5'-phosphate + Diphosphate <=> Xanthine + 5-Phospho-alpha-D-ribose 1-diphosphate (R02142, EC 2.4.2.22, 2.4.2.8). Catalysed by hypoxanthine phosphoribosyltransferase: GN234_23265; xanthine phosphoribosyltransferase: GN234_19190.
- Xanthosine 5'-phosphate <=> Xanthosine. Xanthosine 5'-phosphate + H2O <=> Xanthosine + Orthophosphate (R02719, EC 3.1.3.5). Catalysed by 5'-nucleotidase: GN234_09685; 5'/3'-nucleotidase: surE (GN234_12475).
- Xanthosine <=> Xanthine. Xanthosine + Orthophosphate <=> Xanthine + alpha-D-Ribose 1-phosphate (R02297, EC 2.4.2.1). Catalysed by purine/pyrimidine-nucleoside phosphorylase: GN234_09430.
- L-Asparagine <=> L-Aspartate. L-Asparagine + H2O <=> L-Aspartate + Ammonia (R00485, EC 3.5.1.1). Catalysed by L-asparaginase: GN234_17665.
- Sulfate <=> Adenylyl sulfate. ATP + Sulfate <=> Diphosphate + Adenylyl sulfate (R00529, EC 2.7.7.4). Catalysed by bifunctional enzyme CysN/CysC: cysN (GN234_23365); sulfate adenylyltransferase subunit 2: cysD (GN234_23360).
- L-Asparagine <=> L-Aspartate. ATP + L-Aspartate + L-Glutamine + H2O <=> AMP + Diphosphate + L-Asparagine + L-Glutamate (R00578, EC 6.3.5.4). Catalysed by asparagine synthase (glutamine-hydrolysing): GN234_10080.
- N-Acetylornithine <=> L-Ornithine. N-Acetylornithine + H2O <=> Acetate + L-Ornithine (R00669, EC 3.5.1.16). Catalysed by acetylornithine deacetylase: argE (GN234_03285), argE (GN234_04690), argE (GN234_19650), argE (GN234_29455).
- Ethanol <=> Acetaldehyde. Ethanol + NADP+ <=> Acetaldehyde + NADPH + H+ (R00746, EC 1.1.1.2). Catalysed by alcohol dehydrogenase (NADP+): GN234_08325, GN234_27015.
- Ethanol <=> Acetaldehyde. Ethanol + NAD+ <=> Acetaldehyde + NADH + H+ (R00754, EC 1.1.1.1). Catalysed by S-(hydroxymethyl)glutathione dehydrogenase / alcohol dehydrogenase: GN234_12495, GN234_28760; alcohol dehydrogenase: yiaY (GN234_11385).
- 5-Phosphoribosylamine <=> 5-Phospho-alpha-D-ribose 1-diphosphate. 5-Phosphoribosylamine + Diphosphate + L-Glutamate <=> L-Glutamine + 5-Phospho-alpha-D-ribose 1-diphosphate + H2O (R01072, EC 2.4.2.14). Catalysed by amidophosphoribosyltransferase: purF (GN234_27960).
- L-Leucine <=> 4-Methyl-2-oxopentanoate. L-Leucine + H2O + NAD+ <=> 4-Methyl-2-oxopentanoate + Ammonia + NADH + H+ (R01088, EC 1.4.1.9). Catalysed by leucine dehydrogenase: GN234_23540.
- Butanoyl-CoA <=> Crotonoyl-CoA. Butanoyl-CoA + NAD+ <=> Crotonoyl-CoA + NADH + H+ (R01171, EC 1.3.1.44). Catalysed by enoyl-[acyl-carrier protein] reductase / trans-2-enoyl-CoA reductase (NAD+): GN234_23125.
- Butanoyl-CoA <=> Crotonoyl-CoA. Butanoyl-CoA + FAD <=> FADH2 + Crotonoyl-CoA (R01175, EC 1.3.8.1, 1.3.8.7). Catalysed by butyryl-CoA dehydrogenase: GN234_02725; acyl-CoA dehydrogenase: GN234_07980.
- alpha-D-Glucose <=> beta-D-Glucose (R01602, EC 5.1.3.3). Catalysed by aldose 1-epimerase: GN234_07715.
- Apo-[acyl-carrier protein] <=> Acyl-carrier protein. CoA + Apo-[acyl-carrier protein] <=> Adenosine 3',5'-bisphosphate + Acyl-carrier protein (R01625, EC 2.7.8.7). Catalysed by enterobactin synthetase component D / holo-[acyl-carrier protein] synthase: GN234_25605.
- (S)-3-Hydroxybutanoyl-CoA <=> Acetoacetyl-CoA. (S)-3-Hydroxybutanoyl-CoA + NAD+ <=> Acetoacetyl-CoA + NADH + H+ (R01975, EC 1.1.1.35). Catalysed by 3-hydroxyacyl-CoA dehydrogenase / enoyl-CoA hydratase / 3-hydroxybutyryl-CoA epimerase: GN234_27110; 3-hydroxyacyl-CoA dehydrogenase / enoyl-CoA hydratase / 3-hydroxybutyryl-CoA epimerase / enoyl-CoA isomerase: fadB (GN234_08805).
- N-Acetylornithine <=> N-Acetyl-L-glutamate 5-semialdehyde. N-Acetylornithine + 2-Oxoglutarate <=> N-Acetyl-L-glutamate 5-semialdehyde + L-Glutamate (R02283, EC 2.6.1.11). Catalysed by acetylornithine/N-succinyldiaminopimelate aminotransferase: GN234_23700.
- Prunasin <=> Mandelonitrile. Prunasin + H2O <=> Mandelonitrile + D-Glucose (R02558, EC 3.2.1.21). Catalysed by beta-glucosidase: bglX.
- (R,R)-Butane-2,3-diol <=> (R)-Acetoin. (R,R)-Butane-2,3-diol + NAD+ <=> (R)-Acetoin + NADH + H+ (R02946, EC 1.1.1.4). Catalysed by (R,R)-butanediol dehydrogenase / meso-butanediol dehydrogenase / diacetyl reductase: GN234_05140.
- Prunasin <=> Amygdalin. Prunasin + D-Glucose <=> Amygdalin + H2O (R02985, EC 3.2.1.21). Catalysed by beta-glucosidase: bglX.
- (S)-3-Hydroxybutanoyl-CoA <=> Crotonoyl-CoA. (S)-3-Hydroxybutanoyl-CoA <=> Crotonoyl-CoA + H2O (R03026, EC 4.2.1.17). Catalysed by enoyl-CoA hydratase: GN234_02730; 3-hydroxyacyl-CoA dehydrogenase / enoyl-CoA hydratase / 3-hydroxybutyryl-CoA epimerase: GN234_27110; 3-hydroxyacyl-CoA dehydrogenase / enoyl-CoA hydratase / 3-hydroxybutyryl-CoA epimerase / enoyl-CoA isomerase: fadB.
- (S)-2-Methylbutanoyl-CoA <=> 2-Methylbut-2-enoyl-CoA. (S)-2-Methylbutanoyl-CoA + Acceptor <=> 2-Methylbut-2-enoyl-CoA + Reduced acceptor (R03172, EC 1.3.8.1, 1.3.8.7). Catalysed by butyryl-CoA dehydrogenase: GN234_02725; acyl-CoA dehydrogenase: GN234_07980.
- Links (S)-2-Methylbutanoyl-CoA and CoA. (S)-2-Methylbutanoyl-CoA + Enzyme N6-(dihydrolipoyl)lysine <=> CoA + [Dihydrolipoyllysine-residue (2-methylpropanoyl)transferase] S-(2-methylbutanoyl)dihydrolipoyllysine (R03174, EC 2.3.1.168). Catalysed by 2-oxoisovalerate dehydrogenase E2 component (dihydrolipoyl transacylase): GN234_06085.
- 5-Phosphoribosylamine <=> 5'-Phosphoribosylglycinamide. ATP + 5-Phosphoribosylamine + Glycine <=> ADP + Orthophosphate + 5'-Phosphoribosylglycinamide (R04144, EC 6.3.4.13). Catalysed by phosphoribosylamine---glycine ligase: purD (GN234_14885).
- 5'-Phosphoribosylglycinamide <=> 5'-Phosphoribosyl-N-formylglycinamide. 10-Formyltetrahydrofolate + 5'-Phosphoribosylglycinamide <=> Tetrahydrofolate + 5'-Phosphoribosyl-N-formylglycinamide (R04325, EC 2.1.2.2). Catalysed by phosphoribosylglycinamide formyltransferase 1: purN (GN234_25740).
- 5'-Phosphoribosyl-N-formylglycinamide <=> 2-(Formamido)-N1-(5'-phosphoribosyl)acetamidine. ATP + 5'-Phosphoribosyl-N-formylglycinamide + L-Glutamine + H2O <=> ADP + Orthophosphate + 2-(Formamido)-N1-(5'-phosphoribosyl)acetamidine + L-Glutamate (R04463, EC 6.3.5.3). Catalysed by phosphoribosylformylglycinamidine synthase: purL (GN234_24225).
- 2-(Formamido)-N1-(5'-phosphoribosyl)acetamidine <=> Aminoimidazole ribotide. ATP + 2-(Formamido)-N1-(5'-phosphoribosyl)acetamidine <=> ADP + Orthophosphate + Aminoimidazole ribotide (R04208, EC 6.3.3.1). Catalysed by phosphoribosylformylglycinamidine cyclo-ligase: purM (GN234_25745).
- Aminoimidazole ribotide <=> 5-Carboxyamino-1-(5-phospho-D-ribosyl)imidazole. ATP + Aminoimidazole ribotide + HCO3- <=> ADP + Orthophosphate + 5-Carboxyamino-1-(5-phospho-D-ribosyl)imidazole (R07404, EC 6.3.4.18). Catalysed by 5-(carboxyamino)imidazole ribonucleotide synthase: GN234_17640.
- 5-Carboxyamino-1-(5-phospho-D-ribosyl)imidazole <=> 1-(5-Phospho-D-ribosyl)-5-amino-4-imidazolecarboxylate (R07405, EC 5.4.99.18). Catalysed by 5-(carboxyamino)imidazole ribonucleotide mutase: purE (GN234_17645).
- 1-(5-Phospho-D-ribosyl)-5-amino-4-imidazolecarboxylate <=> 1-(5'-Phosphoribosyl)-5-amino-4-(N-succinocarboxamide)-imidazole. ATP + 1-(5-Phospho-D-ribosyl)-5-amino-4-imidazolecarboxylate + L-Aspartate <=> ADP + Orthophosphate + 1-(5'-Phosphoribosyl)-5-amino-4-(N-succinocarboxamide)-imidazole (R04591, EC 6.3.2.6). Catalysed by phosphoribosylaminoimidazole-succinocarboxamide synthase: purC (GN234_11105).
- 1-(5'-Phosphoribosyl)-5-amino-4-(N-succinocarboxamide)-imidazole <=> 1-(5'-Phosphoribosyl)-5-amino-4-imidazolecarboxamide. 1-(5'-Phosphoribosyl)-5-amino-4-(N-succinocarboxamide)-imidazole <=> Fumarate + 1-(5'-Phosphoribosyl)-5-amino-4-imidazolecarboxamide (R04559, EC 4.3.2.2). Catalysed by adenylosuccinate lyase: purB (GN234_29085).
- 1-(5'-Phosphoribosyl)-5-amino-4-imidazolecarboxamide <=> 1-(5'-Phosphoribosyl)-5-formamido-4-imidazolecarboxamide. 10-Formyltetrahydrofolate + 1-(5'-Phosphoribosyl)-5-amino-4-imidazolecarboxamide <=> Tetrahydrofolate + 1-(5'-Phosphoribosyl)-5-formamido-4-imidazolecarboxamide (R04560, EC 2.1.2.3). Catalysed by phosphoribosylaminoimidazolecarboxamide formyltransferase / IMP cyclohydrolase: purH.
- 5'-Phosphoribosylglycinamide <=> 5'-Phosphoribosyl-N-formylglycinamide. Formate + ATP + 5'-Phosphoribosylglycinamide <=> ADP + Orthophosphate + 5'-Phosphoribosyl-N-formylglycinamide (R06974, EC 6.3.1.21). Catalysed by phosphoribosylglycinamide formyltransferase 2: purT (GN234_24320).
- (2S,3S)-3-Hydroxy-2-methylbutanoyl-CoA <=> 2-Methylacetoacetyl-CoA. (2S,3S)-3-Hydroxy-2-methylbutanoyl-CoA + NAD+ <=> 2-Methylacetoacetyl-CoA + NADH + H+ (R04203, EC 1.1.1.35). Catalysed by 3-hydroxyacyl-CoA dehydrogenase / enoyl-CoA hydratase / 3-hydroxybutyryl-CoA epimerase: GN234_27110; 3-hydroxyacyl-CoA dehydrogenase / enoyl-CoA hydratase / 3-hydroxybutyryl-CoA epimerase / enoyl-CoA isomerase: fadB.
- (2S,3S)-3-Hydroxy-2-methylbutanoyl-CoA <=> 2-Methylbut-2-enoyl-CoA. (2S,3S)-3-Hydroxy-2-methylbutanoyl-CoA <=> 2-Methylbut-2-enoyl-CoA + H2O (R04204, EC 4.2.1.17). Catalysed by enoyl-CoA hydratase: GN234_02730; 3-hydroxyacyl-CoA dehydrogenase / enoyl-CoA hydratase / 3-hydroxybutyryl-CoA epimerase: GN234_27110; 3-hydroxyacyl-CoA dehydrogenase / enoyl-CoA hydratase / 3-hydroxybutyryl-CoA epimerase / enoyl-CoA isomerase: fadB.
- 2-Octaprenyl-6-methoxy-1,4-benzoquinone <=> 2-Octaprenyl-3-methyl-6-methoxy-1,4-benzoquinone. 2-Octaprenyl-6-methoxy-1,4-benzoquinone + S-Adenosyl-L-methionine <=> 2-Octaprenyl-3-methyl-6-methoxy-1,4-benzoquinone + S-Adenosyl-L-homocysteine (R04990). Catalysed by demethylmenaquinone methyltransferase / 2-methoxy-6-polyprenyl-1,4-benzoquinol methylase: ubiE.
- Ethanol <=> Acetaldehyde. Ethanol + 2 Ferricytochrome c <=> 2 Ferrocytochrome c + Acetaldehyde + 2 H+ (R05198, EC 1.1.2.8). Catalysed by alcohol dehydrogenase (cytochrome c): GN234_02080, GN234_02105.
- 2-Octaprenyl-3-methyl-5-hydroxy-6-methoxy-1,4-benzoquinone <=> Ubiquinone-8. 2-Octaprenyl-3-methyl-5-hydroxy-6-methoxy-1,4-benzoquinone + S-Adenosyl-L-methionine <=> Ubiquinone-8 + S-Adenosyl-L-homocysteine (R05614, EC 2.1.1.64). Catalysed by 2-polyprenyl-6-hydroxyphenyl methylase / 3-demethylubiquinone-9 3-methyltransferase: ubiG.
- 3,5-Dihydroxy-phenylglycine <=> 3,5-Dihydroxyphenylglyoxylate. 3,5-Dihydroxy-phenylglycine + 2-Oxoglutarate <=> 3,5-Dihydroxyphenylglyoxylate + L-Glutamate (R06634, EC 2.6.1.103). Catalysed by (S)-3,5-dihydroxyphenylglycine transaminase: GN234_26590.
- meso-2,3-Butanediol <=> (S)-Acetoin. meso-2,3-Butanediol + NAD+ <=> (S)-Acetoin + NADH + H+ (R10504, EC 1.1.1.-). Catalysed by (R,R)-butanediol dehydrogenase / meso-butanediol dehydrogenase / diacetyl reductase: GN234_05140.
- Tabtoxinine-beta-lactam <=> N1-Acetyl-tabtoxinine-beta-lactam. Acetyl-CoA + Tabtoxinine-beta-lactam <=> CoA + N1-Acetyl-tabtoxinine-beta-lactam (R10893, EC 2.3.1.-). Catalysed by acetyltransferase: GN234_15050.
- Dihydro-heme d1 <=> Heme d1. Dihydro-heme d1 + Acceptor <=> Heme d1 + Reduced acceptor (R12698). Catalysed by dihydro-heme d1 dehydrogenase: GN234_05005.
- UDP-glucose <=> D-Glucose 1-phosphate. UTP + D-Glucose 1-phosphate <=> Diphosphate + UDP-glucose (R00289, EC 2.7.7.9). Catalysed by UTP--glucose-1-phosphate uridylyltransferase: galU (GN234_06445).
- D-Fructose <=> D-Fructose 6-phosphate. ATP + D-Fructose <=> ADP + D-Fructose 6-phosphate (R00760, EC 2.7.1.4). Catalysed by fructokinase: GN234_04020.
- Sucrose <=> D-Fructose. Sucrose + H2O <=> D-Fructose + D-Glucose (R00801, EC 3.2.1.26). Catalysed by beta-fructofuranosidase: GN234_00720.
- (S)-3-Methyl-2-oxopentanoic acid + Enzyme N6-(lipoyl)lysine <=> [Dihydrolipoyllysine-residue (2-methylpropanoyl)transferase] S-(2-methylbutanoyl)dihydrolipoyllysine + CO2 (R04225, EC 1.2.4.4). Catalysed by 2-oxoisovalerate dehydrogenase E1 component subunit alpha: GN234_06075; 2-oxoisovalerate dehydrogenase E1 component subunit beta: GN234_06080.
- Enzyme N6-(dihydrolipoyl)lysine + NAD+ <=> Enzyme N6-(lipoyl)lysine + NADH + H+ (R07618, EC 1.8.1.4). Catalysed by dihydrolipoyl dehydrogenase: lpdA.

Other genes on the map
- glpE (GN234_21065): thiosulfate sulfurtransferase GlpE [K02439; EC 2.8.1.1]
- plsX (GN234_26865): phosphate acyltransferase PlsX [K03621; EC 2.3.1.274]
- GN234_27680: SidA/IucD/PvdA family monooxygenase [K10531; EC 1.14.13.195, 1.14.13.196]
- GN234_04865: SCP2 domain-containing protein [K24843]

Modules complete in this genome
- Cysteine biosynthesis, serine => cysteine (M00021)
- Shikimate pathway, phosphoenolpyruvate + erythrose-4P => chorismate (M00022)
- Tryptophan biosynthesis, chorismate => tryptophan (M00023)
- Phenylalanine biosynthesis, chorismate => phenylpyruvate => phenylalanine (M00024)
- Riboflavin biosynthesis, plants and bacteria, GTP => riboflavin/FMN/FAD (M00125)
- Histidine biosynthesis, PRPP => histidine (M00026)
- Tyrosine biosynthesis, chorismate => arogenate => tyrosine (M00040)
- Ubiquinone biosynthesis, prokaryotes, chorismate (+ polyprenyl-PP) => ubiquinol (M00117)
- Threonine biosynthesis, aspartate => homoserine => threonine (M00018)
- Heme biosynthesis, plants and bacteria, glutamate => heme (M00121)
- Leucine biosynthesis, 2-oxoisovalerate => 2-oxoisocaproate (M00432)
- Siroheme biosynthesis, glutamyl-tRNA => siroheme (M00846)
- dTDP-L-Rha biosynthesis, Glc-1P => dTDP-L-Rha (M00793)
- Ubiquinone biosynthesis, O2-independent, prokaryotes, chorismate (+ polyprenyl-PP) => ubiquinol (M00989)
